164 (SBRG/bigg_models): Transport
Organism: an organism or community that the file does not name
32 reactions and 14 genes.

1. Octadecenoate transport via proton symport
   H+ [periplasm] + octadecenoate (n-C18:1) [periplasm] → H+ [cytosol] + octadecenoate (n-C18:1) [cytosol]
   Genes: SFxv_2669

2. GLYBt6pp
   Glycine betaine [periplasm] + H+ [periplasm] ⇌ H+ [cytosol] + Glycine betaine [cytosol]
   Genes: SFxv_4486

3. Hexadecanoate transport via proton symport
   H+ [periplasm] + Hexadecanoate (n-C16:0) [periplasm] → H+ [cytosol] + Hexadecanoate (n-C16:0) [cytosol]
   Genes: SFxv_2667

4. 1-deoxy-d-xyluose transport
   1-deoxy-D-xylulose [extracellular] ⇌ 1-deoxy-D-xylulose [periplasm]
   Genes: SFxv_0306 or SFxv_2039 or SFxv_2535

5. Chitobiose transport via PTS
   Phosphoenolpyruvate [cytosol] + Chitobiose [periplasm] → chitobiose-6-phosphate [cytosol] + Pyruvate [cytosol]
   Genes: SFxv_1680 and SFxv_1678 and SFxv_1679 and SFxv_2719 and SFxv_2720 Closed in the default model.

6. Nicotinamide riboside transport
   N-Ribosylnicotinamide [periplasm] → N-Ribosylnicotinamide [cytosol]
   Genes: SFxv_0609

7. Octadecanoate transport via proton symport
   octadecanoate (n-C18:0) [periplasm] + H+ [periplasm] → H+ [cytosol] + octadecanoate (n-C18:0) [cytosol]
   Genes: SFxv_2669

8. L-gulonate transport
   L-gulonate [extracellular] ⇌ L-gulonate [periplasm]
   Genes: SFxv_0306 or SFxv_2039 or SFxv_2535

9. Tetradecanoate transport via proton symport
   H+ [periplasm] + tetradecanoate (n-C14:0) [periplasm] → H+ [cytosol] + tetradecanoate (n-C14:0) [cytosol]
   Genes: SFxv_2670

10. Dodecanoate transport via proton symport
   H+ [periplasm] + Dodecanoate (n-C12:0) [periplasm] → H+ [cytosol] + Dodecanoate (n-C12:0) [cytosol]
   Genes: SFxv_2670

11. Myo-inositol transport
   H+ [periplasm] + myo-Inositol [periplasm] → H+ [cytosol] + myo-Inositol [cytosol]

12. INSTt2r
   myo-Inositol [extracellular] + H+ [extracellular] ⇌ H+ [cytosol] + myo-Inositol [cytosol]

13. Tricarballylate transport into periplasm
   tricarballylate [extracellular] → tricarballylate [periplasm]

14. L-leucine transport in via sodium symport
   Sodium [periplasm] + L-Leucine [periplasm] ⇌ Sodium [cytosol] + L-Leucine [cytosol]
   Genes: SFxv_0378

15. 4-hydroxy-L-threonine transport
   4-Hydroxy-L-threonine [extracellular] ⇌ 4-Hydroxy-L-threonine [periplasm]
   Genes: SFxv_0306 or SFxv_2039 or SFxv_2535

16. Butyrate transport via proton symport, reversible (periplasm)
   Butyrate (n-C4:0) [periplasm] + H+ [periplasm] ⇌ Butyrate (n-C4:0) [cytosol] + H+ [cytosol]

17. 3-(3-hydroxyphenyl)propionate transport via proton symport, reversible (periplasm)
   H+ [periplasm] + 3-(3-hydroxy-phenyl)propionate [periplasm] ⇌ H+ [cytosol] + 3-(3-hydroxy-phenyl)propionate [cytosol]

18. Cytosine transport in via proton symport (periplasm)
   H+ [periplasm] + Cytosine [periplasm] → H+ [cytosol] + Cytosine [cytosol]

19. Na+/Propionate symporter (periplasm)
   Sodium [periplasm] + Propionate (n-C3:0) [periplasm] → Sodium [cytosol] + Propionate (n-C3:0) [cytosol]

20. L-asparagine reversible transport via proton symport (periplasm)
   L-Asparagine [periplasm] + H+ [periplasm] ⇌ H+ [cytosol] + L-Asparagine [cytosol]

21. 5-Dehydro-D-gluconate transport via proton symport, reversible (periplasm)
   H+ [periplasm] + 5-Dehydro-D-gluconate [periplasm] ⇌ H+ [cytosol] + 5-Dehydro-D-gluconate [cytosol]

22. L-xylulose transport in via proton symport (periplasm)
   H+ [periplasm] + L-Xylulose [periplasm] → H+ [cytosol] + L-Xylulose [cytosol]

23. D-allose transport via ABC system (periplasm)
   H2O [cytosol] + D-Allose [periplasm] + ATP [cytosol] → H+ [cytosol] + ADP [cytosol] + Phosphate [cytosol] + D-Allose [cytosol]

24. S-methylmethionine permease (periplasm)
   H+ [periplasm] + S-Methyl-L-methionine [periplasm] → H+ [cytosol] + S-Methyl-L-methionine [cytosol]

25. Cyanate transport via proton symport (periplasm)
   Cyanate [periplasm] + H+ [periplasm] → Cyanate [cytosol] + H+ [cytosol]

26. Acetoacetate transport via proton symport  (periplasm)
   Acetoacetate [periplasm] + H+ [periplasm] ⇌ H+ [cytosol] + Acetoacetate [cytosol]

27. CYTDt2rpp
   H+ [periplasm] + Cytidine [periplasm] ⇌ H+ [cytosol] + Cytidine [cytosol]

28. Lactose transport via proton symport (periplasm)
   H+ [periplasm] + Lactose [periplasm] ⇌ H+ [cytosol] + Lactose [cytosol]

29. Xanthosine transport via proton symport (periplasm)
   Xanthosine [periplasm] + H+ [periplasm] ⇌ H+ [cytosol] + Xanthosine [cytosol]

30. L-idonate transport via proton symport, reversible (periplasm), EC 3.6.3
   H+ [periplasm] + L-Idonate [periplasm] ⇌ H+ [cytosol] + L-Idonate [cytosol]

31. URIt2rpp
   H+ [periplasm] + Uridine [periplasm] ⇌ H+ [cytosol] + Uridine [cytosol]

32. 3-hydroxycinnamic acid transport via proton symport, reversible (periplasm)
   3-hydroxycinnamic acid [periplasm] + H+ [periplasm] ⇌ 3-hydroxycinnamic acid [cytosol] + H+ [cytosol]

Genes: SFxv_2669, SFxv_4486, SFxv_2667, SFxv_0306, SFxv_2039, SFxv_2535, SFxv_1680, SFxv_1678, SFxv_1679, SFxv_2719, SFxv_2720, SFxv_0609, SFxv_2670, SFxv_0378